Cardiolipin Biosynthesis CL(22:5(4Z,7Z,10Z,13Z,16Z)/18:0/22:5(4Z,7Z,10Z,13Z,16Z)/18:0) (SMP0072288, PW073304)

Organism: Mus musculus
Category: Metabolic

Reactions
1. NADH + Dihydroxyacetone phosphate + Hydrogen Ion => NAD + Glycerol 3-phosphate; catalyst: Glycerol-3-phosphate dehydrogenase [NAD(+)], cytoplasmic (Gpd1)
2. Osbondoyl-CoA + Glycerol 3-phosphate => Coenzyme A + LPA(22:5(4Z,7Z,10Z,13Z,16Z)/0:0); catalyst: Glycerol-3-phosphate acyltransferase 1, mitochondrial (Gpam)
3. Stearoyl-CoA + LPA(22:5(4Z,7Z,10Z,13Z,16Z)/0:0) => Coenzyme A + PA(22:5(4Z,7Z,10Z,13Z,16Z)/18:0); catalyst: 1-acyl-sn-glycerol-3-phosphate acyltransferase epsilon (Agpat5)
4. Transport: PA(22:5(4Z,7Z,10Z,13Z,16Z)/18:0) [Mitochondrial Outer Membrane] => PA(22:5(4Z,7Z,10Z,13Z,16Z)/18:0) [Mitochondrial Inner Membrane]
5. Cytidine triphosphate + PA(22:5(4Z,7Z,10Z,13Z,16Z)/18:0) => CDP-DG(22:5(4Z,7Z,10Z,13Z,16Z)/18:0) + Pyrophosphate; catalyst: Phosphatidate cytidylyltransferase 2 (Cds2); EC 2.7.7.41
6. CDP-DG(22:5(4Z,7Z,10Z,13Z,16Z)/18:0) + Glycerol 3-phosphate => Cytidine monophosphate + PGP(22:5(4Z,7Z,10Z,13Z,16Z)/18:0); catalyst: CDP-diacylglycerol--glycerol-3-phosphate 3-phosphatidyltransferase, mitochondrial (Pgs1); EC 2.7.8.5
7. PGP(22:5(4Z,7Z,10Z,13Z,16Z)/18:0) + Water => PG(22:5(4Z,7Z,10Z,13Z,16Z)/18:0) + Phosphate; catalyst: Phosphatidylglycerophosphatase and protein-tyrosine phosphatase 1 (Ptpmt1)
8. CDP-DG(22:5(4Z,7Z,10Z,13Z,16Z)/18:0) + PG(22:5(4Z,7Z,10Z,13Z,16Z)/18:0) => CL(22:5(4Z,7Z,10Z,13Z,16Z)/18:0/22:5(4Z,7Z,10Z,13Z,16Z)/18:0) + Cytidine monophosphate; catalyst: Cardiolipin synthase (CMP-forming) (Crls1)

Linked pathways
Glycolysis via Dihydroxyacetone phosphate

Proteins
Glycerol-3-phosphate acyltransferase 1, mitochondrial (Gpam, Q61586); Phosphatidylglycerophosphatase and protein-tyrosine phosphatase 1 (Ptpmt1, Q66GT5); CDP-diacylglycerol--glycerol-3-phosphate 3-phosphatidyltransferase, mitochondrial (Pgs1, Q8BHF7); Phosphatidate cytidylyltransferase 2 (Cds2, Q99L43); 1-acyl-sn-glycerol-3-phosphate acyltransferase epsilon (Agpat5, Q9D1E8); Cardiolipin synthase (CMP-forming) (Crls1, Q80ZM8); Glycerol-3-phosphate dehydrogenase [NAD(+)], cytoplasmic (Gpd1, P13707)

Metabolites
CDP-DG(22:5(4Z,7Z,10Z,13Z,16Z)/18:0); CL(22:5(4Z,7Z,10Z,13Z,16Z)/18:0/22:5(4Z,7Z,10Z,13Z,16Z)/18:0); Coenzyme A; Cytidine monophosphate; Cytidine triphosphate; Dihydroxyacetone phosphate; Glycerol 3-phosphate; Hydrogen Ion; LPA(22:5(4Z,7Z,10Z,13Z,16Z)/0:0); NAD; NADH; Osbondoyl-CoA; PA(22:5(4Z,7Z,10Z,13Z,16Z)/18:0); PG(22:5(4Z,7Z,10Z,13Z,16Z)/18:0); PGP(22:5(4Z,7Z,10Z,13Z,16Z)/18:0); Phosphate; Pyrophosphate; Stearoyl-CoA; Water

Description
Cardiolipin (CL) is an important component of the inner mitochondrial membrane where it constitutes about 20% of the total lipid composition. It is essential for the optimal function of numerous enzymes that are involved in mitochondrial energy metabolism (Wikipedia). Cardiolipin biosynthesis occurs mainly in the mitochondria, but there also exists an alternative synthesis route for CDP-diacylglycerol that takes place in the endoplasmic reticulum. This second route may supplement this pathway. All membrane-localized enzymes are coloured dark green in the image. First, dihydroxyacetone phosphate (or glycerone phosphate) from glycolysis is used by the cytosolic enzyme glycerol-3-phosphate dehydrogenase [NAD(+)] to synthesize sn-glycerol 3-phosphate. Second, the mitochondrial outer membrane enzyme glycerol-3-phosphate acyltransferase esterifies an acyl-group to the sn-1 position of sn-glycerol 3-phosphate to form 1-acyl-sn-glycerol 3-phosphate (lysophosphatidic acid or LPA). Third, the enzyme 1-acyl-sn-glycerol-3-phosphate acyltransferase converts LPA into phosphatidic acid (PA or 1,2-diacyl-sn-glycerol 3-phosphate) by esterifying an acyl-group to the sn-2 position of the glycerol backbone. PA is then transferred to the inner mitochondrial membrane to continue cardiolipin synthesis. Fourth, magnesium-dependent phosphatidate cytidylyltransferase catalyzes the conversion of PA into CDP-diacylglycerol. Fifth, CDP-diacylglycerol--glycerol-3-phosphate 3-phosphatidyltransferase synthesizes phosphatidylglycerophosphate (PGP). Sixth, phosphatidylglycerophosphatase and protein-tyrosine phosphatase dephosphorylates PGP to form phosphatidylglycerol (PG). Last, cardiolipin synthase catalyzes the synthesis of cardiolipin by transferring a phosphatidyl group from a second CDP-diacylglycerol to PG. It requires a divalent metal cation cofactor.